One subsystem of AGORA2 Escherichia coli KTE77, a genome-scale metabolic model of Escherichia coli KTE77, version 2.01: 32 reactions and 51 genes.

- 2-Dehydro-3-deoxy-L-pentonate <-> glycolaldehyde + Pyruvate in the cytosol. 2-dehydro-3-deoxy-D-pentonate aldolase, encoded by WP_001198722.1.
- 2-Dehydro-3-deoxy-D-fuconate <-> (R)-lactaldehyde + Pyruvate in the cytosol. 2-Dehydro-3-deoxy-D-fuconate glycolaldehyde, encoded by WP_001198722.1.
- H+ + (R)-lactaldehyde + NADH <-> (R)-propane-1,2-diol + NAD+ in the cytosol. lacaldehyde reductase (R-propane-1,2-diol forming) (EC 1.1.1.77), encoded by WP_000013588.1 or A1UQ_RS05930.
- H+ + (R)-lactaldehyde + NADPH <-> (R)-propane-1,2-diol + NADP+ in the cytosol. Lacaldehyde reductase (R-propane-1,2-diol forming), NADPH (EC 1.1.1.21), encoded by A1UQ_RS09930.
- D-ribulose 5-phosphate(2-) <-> D-Arabinose 5-phosphate in the cytosol. arabinose-5-phosphate isomerase (EC 5.3.1.13), encoded by A1UQ_RS03910 or A1UQ_RS05720.
- D-Arabinose + ATP <-> ADP + D-Arabinose 5-phosphate + H+ in the cytosol. ATP:D-arabinose 5-phosphotransferase, encoded by A1UQ_RS01495.
- D-Arabitol + NAD+ <-> H+ + NADH + D-xylulose in the cytosol. D-arabitol dehydrogenase (EC 1.1.1.11), encoded by (WP_001005232.1 or A1UQ_RS09315) or (WP_001005232.1 or A1UQ_RS09315).
- aldehydo-D-xylose <-> D-xylulose in the cytosol. xylose isomerase (EC 5.3.1.5), encoded by (A1UQ_RS02145 or WP_001149591.1) or (WP_000789986.1 or A1UQ_RS21810).
- D-Altronate -> 2-Dehydro-3-deoxy-D-gluconate + H2O in the cytosol. altronate hydrolase (EC 4.2.1.7), encoded by A1UQ_RS04430.
- 2-Dehydro-3-deoxy-D-gluconate + ATP -> 2-Dehydro-3-deoxy-D-gluconate 6-phosphate + ADP + H+ in the cytosol. 2-dehydro-3-deoxygluconokinase (EC 2.7.1.178, 2.7.1.45), encoded by A1UQ_RS02345.
- 2-Dehydro-3-deoxy-D-gluconate + NAD+ <-> 2,5-Diketo-3-deoxy-D-gluconate + H+ + NADH in the cytosol. 2-deoxy-D-gluconate 3-dehydrogenase, encoded by A1UQ_RS05725 or WP_000603502.1.
- L-arabinose <-> L-Ribulose in the cytosol. L-arabinose isomerase (EC 5.3.1.4), encoded by (A1UQ_RS19720 or WP_000151748.1) or (A1UQ_RS09705 or WP_001170664.1 or A1UQ_RS12010).
- ATP + D-glucuronate <-> 1-Phospho-alpha-D-glucuronate + ADP in the cytosol. ATP:D-glucuronate 1-phosphotransferase, encoded by A1UQ_RS09295.
- 2-Deoxy-D-gluconate + NAD+ <-> 3-Dehydro-2-deoxy-D-gluconate + H+ + NADH in the cytosol. 2-deoxy-D-gluconate 3-dehydrogenase, encoded by A1UQ_RS05725.
- D-ribose <-> D-ribulose in the cytosol. D ribose aldose ketose isomerase, encoded by A1UQ_RS13735.
- NAD+ + D-ribitol <-> H+ + NADH + D-ribulose in the cytosol. ribitol dehydrogenase (EC 1.1.1.56), encoded by A1UQ_RS09300 or A1UQ_RS09300.
- L-Galactono-1,4-lactone + O2 <-> L-ascorbate + Hydrogen peroxide + H+ in the cytosol. L-Galactono-1,4-lactone:oxygen 3-oxidoreductase, encoded by WP_000853959.1.
- ATP + D-Galacturonate <-> ADP + D-Galacturonate 1-phosphate in the cytosol. ATP:D-galacturonate 1-phosphotransferase, encoded by WP_001295424.1.
- D-glucuronate <-> D-Fructuronate in the cytosol. glucuronate isomerase (D-glucuronate) (EC 5.3.1.12), encoded by (WP_000187442.1 or A1UQ_RS04425) or WP_000586493.1.
- D-Mannonate + NAD+ <-> D-Fructuronate + H+ + NADH in the cytosol. Mannonate oxidoreductase (EC 1.1.1.57), encoded by WP_000208181.1 or A1UQ_RS12455 or WP_000527809.1 or A1UQ_RS20440.
- D-Galacturonate <-> D-Tagaturonate in the cytosol. glucuronate isomerase (D-galacturonate) (EC 5.3.1.12), encoded by (WP_000187442.1 or A1UQ_RS04425) or WP_000586493.1.
- D-Altronate + NAD+ <-> H+ + NADH + D-Tagaturonate in the cytosol. tagaturonate reductase (EC 1.1.1.58), encoded by A1UQ_RS12565 or WP_000854633.1.
- 3-keto-L-gulonate-6-phosphate + H+ -> CO2 + L-Xylulose 5-phosphate in the cytosol. 3-keto-L-gulonate 6-phosphate decarboxylase (EC 4.1.1.85), encoded by A1UQ_RS20935.
- L-Ribulose 5-phosphate <-> L-Xylulose 5-phosphate in the cytosol. L-ribulose-5-phosphate 3-epimerase (EC 5.1.3.22, 5.-.-.-), encoded by 1182684.3.208_37.peg or 1182684.3.2501_38.peg or 1182684.3.3975_38.peg.
- D-Mannonate -> 2-Dehydro-3-deoxy-D-gluconate + H2O in the cytosol. D-mannonate hydrolyase (EC 4.2.1.8), encoded by A1UQ_RS20445 or WP_000438582.1.
- ATP + D-ribulose 5-phosphate(2-) <-> ADP + H+ + D-Ribulose 1,5-bisphosphate in the cytosol. ATP:D-ribulose-5-phosphate 1-phosphotransferase (EC 2.7.1.19), encoded by WP_001274680.1 or A1UQ_RS20070.
- L-Ribulose 5-phosphate <-> D-xylulose 5-phosphate(2-) in the cytosol. L-ribulose-phosphate 4-epimerase (EC 5.1.3.4), encoded by WP_000888666.1 or A1UQ_RS19725.
- ATP + L-xylulose <-> ADP + H+ + L-Xylulose 1-phosphate in the cytosol. Rhamnulokinase (EC 2.7.1.5), encoded by WP_000144073.1 or A1UQ_RS00505.
- UDPglucose <-> H2O + UDP-4-dehydro-6-deoxy-D-glucose in the cytosol. UDP-glucose 4,6-hydro-lyase (UDP-4-dehydro-6-deoxy-D-glucose-forming), encoded by A1UQ_RS20445 or WP_000438582.1.
- H2O + 2 NAD+ + UDPglucose <-> 3 H+ + 2 NADH + UDP-D-glucuronate in the cytosol. UDPglucoseNAD+ oxidoreductase (EC 1.1.1.22), encoded by A1UQ_RS09795 or WP_000704794.1.
- 3-dehydro-L-gulonate + NADP+ <-> (4R,5S)-4,5,6-trihydroxy-2,3-dioxohexanoate + H+ + NADPH in the cytosol. 3-Dehydro-L-gulonate:NAD+ 2-oxidoreductase (EC 1.1.1.130), encoded by A1UQ_RS02095 or A1UQ_RS02095.
- (4R,5S)-4,5,6-trihydroxy-2,3-dioxohexanoate + H+ + NADH -> 3-dehydro-L-gulonate + NAD+ in the cytosol. 2,3 dioxo-L-gulonate reductase (EC 1.1.1.-), encoded by A1UQ_RS02095 or A1UQ_RS02095.

Genes: WP_001198722.1, A1UQ_RS02095, A1UQ_RS03910, A1UQ_RS05720, WP_001005232.1, A1UQ_RS09315, A1UQ_RS04430, A1UQ_RS01495, A1UQ_RS19720, WP_000151748.1, A1UQ_RS09705, WP_001170664.1, A1UQ_RS12010, A1UQ_RS02345, A1UQ_RS05725, WP_000603502.1, A1UQ_RS09295, A1UQ_RS13735, WP_000853959.1, WP_001295424.1, WP_000187442.1, A1UQ_RS04425, WP_000586493.1, A1UQ_RS20935, WP_000013588.1, A1UQ_RS05930, A1UQ_RS09930, WP_000208181.1, A1UQ_RS12455, WP_000527809.1, A1UQ_RS20440, A1UQ_RS20445, WP_000438582.1, WP_001274680.1, A1UQ_RS20070, 1182684.3.208_37.peg, 1182684.3.2501_38.peg, 1182684.3.3975_38.peg, WP_000888666.1, A1UQ_RS19725, A1UQ_RS09300, WP_000144073.1, A1UQ_RS00505, A1UQ_RS12565, WP_000854633.1, A1UQ_RS09795, WP_000704794.1, A1UQ_RS02145, WP_001149591.1, WP_000789986.1, A1UQ_RS21810

Subsystem: Pentose and glucuronate interconversions